# Carbon fixation pathways in prokaryotes - Microbacterium sp. PAMC22086
KEGG pathway mipp00720
Organism: Microbacterium sp. PAMC22086 (Prokaryotes > Bacteria > Actinomycetota > Microbacterium)
Projected from a reference pathway through KEGG orthologs, so not all of it need apply to this organism.
Only part of this genome's gene assignments is listed here.
Class: Metabolism > Energy metabolism

Reactions
  Succinate => Succinyl-CoA. ATP + Succinate + CoA <=> ADP + Orthophosphate + Succinyl-CoA (R00405, EC 6.2.1.5). Catalysed by succinyl-CoA synthetase alpha subunit: sucD (KY497_15795); succinyl-CoA synthetase beta subunit: sucC (KY497_15800).
